One subsystem of output_orthofinder_from_HS (PaulineGHG/aucomana), a genome-scale metabolic model of an organism or community that the file does not name: 4 reactions and 7 genes.

- D-glycerate + ATP -> H+ + 2-phospho-D-glycerate + ADP in the cytosol. glycerate kinase, encoded by (c0628) or (c3879).
- an oxidized unknown electron carrier + glycolate -> a reduced unknown two electron carrier + glyoxylate in the cytosol. glycolate oxidase, encoded by c3709.
- H+ + 2 glyoxylate -> CO2 + tartronate semialdehyde in the cytosol. glyoxylate carboligase, encoded by (c0622) or (c0528).
- D-glycerate + NAD+ <-> H+ + tartronate semialdehyde + NADH in the cytosol. 2-hydroxy-3-oxopropionate reductase, encoded by (c0624) or (c3880).

Subsystem: glycolate and glyoxylate degradation I